AGORA2 Escherichia coli KTE76: Pyrimidine synthesis
Organism: Escherichia coli KTE76
23 reactions and 22 genes.

reaction | equation | compartment | EC | gene rule | PMID
CBPS: Carbamoyl-Phosphate Synthase (Glutamine-Hydrolysing) | 2 ATP + L-glutamine + H2O + Bicarbonate => 2 ADP + Carbamoyl phosphate + L-glutamate + 2 H+ + phosphate | cytosol | 6.3.5.5 | 1182683.3.5068_4.peg or 1182683.3.5069_1.peg | -
ASPCT: aspartate carbamoyltransferase | L-aspartate + Carbamoyl phosphate => N-Carbamoyl-L-aspartate + H+ + phosphate | cytosol | 2.1.3.2 | 1182683.3.4765_5.peg | -
DHORTS: Dihydroorotase | (S)-dihydroorotate + H2O <=> N-Carbamoyl-L-aspartate + H+ | cytosol | 3.5.2.3 | 1182683.3.1096_6.peg | -
CTPS2: CTP Synthase (Glutamine) | ATP + L-glutamine + H2O + UTP => ADP + CTP + L-glutamate + 2 H+ + phosphate | cytosol | 6.3.4.2 | 1182683.3.2964_19.peg | -
DHORD2: dihydoorotic acid dehydrogenase (quinone8) | (S)-dihydroorotate + Ubiquinone-8 => Orotate + Ubiquinol-8 | cytosol | 1.3.5.2 | 1182683.3.984_7.peg | -
OROTPT: Orotidine-5-phosphate pyrophosphate phosphoribosyltransferase | Orotate + 5-Phospho-alpha-D-ribose 1-diphosphate => Orotidine 5-phosphate + Diphosphate | cytosol | 2.4.2.10 | 1182683.3.4036_13.peg | -
OMPDC: Orotidine-5-Phosphate Decarboxylase | H+ + Orotidine 5-phosphate => CO2 + UMP | cytosol | 4.1.1.23 | 1182683.3.1392_14.peg | -
DHORD5: dihydroorotic acid (menaquinone-8) | (S)-dihydroorotate + Menaquinone 8 => Menaquinol 8 + Orotate | cytosol | 1.3.5.2 | 1182683.3.984_7.peg | -
URIK1: Uridine Kinase (ATP:Uridine) | ATP + Uridine => ADP + H+ + UMP | cytosol | 2.7.1.213, 2.7.1.48 | A1UO_RS14110 or WP_001295424.1 or (WP_001551571.1 or A1UO_RS10525) | -
URIK10: cytidine kinase (dCTP:Cytidine) | Cytidine + dCTP => CMP + dCDP + H+ | cytosol | 2.7.1.48 | A1UO_RS14110 or (WP_001551571.1 or A1UO_RS10525) | -
URIK11: cytidine kinase (dUTP:Cytidine) | Cytidine + dUTP => CMP + dUDP + H+ | cytosol | 2.7.1.48 | A1UO_RS14110 or (WP_001551571.1 or A1UO_RS10525) | -
URIK12: cytidine kinase (dATP:Cytidine) | Cytidine + dATP => CMP + dADP + H+ | cytosol | 2.7.1.48 | A1UO_RS14110 or (A1UO_RS10525 or WP_001551571.1) | -
URIK13: cytidine kinase (dGTP:Cytidine) | Cytidine + dGTP => CMP + dGDP + H+ | cytosol | 2.7.1.48 | A1UO_RS14110 or (WP_001551571.1 or A1UO_RS10525) | -
URIK14: cytidine kinase (dTTP:Cytidine) | Cytidine + dTTP => CMP + dTDP + H+ | cytosol | 2.7.1.48 | A1UO_RS14110 or (A1UO_RS10525 or WP_001551571.1) | -
URIK2: uridine kinase (GTP:Uridine) | GTP + Uridine => GDP + H+ + UMP | cytosol | 2.7.1.48 | A1UO_RS14110 or WP_001295424.1 or (WP_001551571.1 or A1UO_RS10525) | -
URIK3: uridine kinase (ITP:Uridine) | ITP(3-) + Uridine => H+ + IDP(3-) + UMP | cytosol | 2.7.1.48 | A1UO_RS14110 or WP_001295424.1 or (WP_001551571.1 or A1UO_RS10525) | -
URIK4: uridine kinase (UTP:Uridine) | Uridine + UTP => H+ + UDP + UMP | cytosol | 2.7.1.48 | A1UO_RS14110 or (A1UO_RS10525 or WP_001551571.1) | -
URIK5: uridine kinase (dCTP:Uridine) | dCTP + Uridine => dCDP + H+ + UMP | cytosol | 2.7.1.48 | A1UO_RS14110 or (WP_001551571.1 or A1UO_RS10525) | -
URIK6: uridine kinase (dUTP:Uridine) | dUTP + Uridine => dUDP + H+ + UMP | cytosol | 2.7.1.48 | A1UO_RS14110 or (WP_001551571.1 or A1UO_RS10525) | -
URIK7: uridine kinase (dATP:Uridine) | dATP + Uridine => dADP + H+ + UMP | cytosol | 2.7.1.48 | A1UO_RS14110 or (WP_001551571.1 or A1UO_RS10525) | -
URIK8: uridine kinase (dGTP:Uridine) | dGTP + Uridine => dGDP + H+ + UMP | cytosol | 2.7.1.48 | A1UO_RS14110 or (WP_001551571.1 or A1UO_RS10525) | -
URIK9: uridine kinase (dTTP:Uridine) | dTTP + Uridine => dTDP + H+ + UMP | cytosol | 2.7.1.48 | A1UO_RS14110 or (A1UO_RS10525 or WP_001551571.1) | -
YUMPS: yUMP synthetase | alpha-D-Ribose 5-phosphate + uracil <=> H2O + Pseudouridine 5-phosphate | cytosol | 4.2.1.70 | (A1UO_RS12705 and A1UO_RS08035) or ((WP_000846342.1 or A1UO_RS19245) and A1UO_RS00715 and A1UO_RS13360 and A1UO_RS18085 and (WP_000079112.1 or A1UO_RS11430) and A1UO_RS18665) | -

Genes: 1182683.3.4765_5.peg, 1182683.3.5068_4.peg, 1182683.3.5069_1.peg, 1182683.3.2964_19.peg, 1182683.3.984_7.peg, 1182683.3.1096_6.peg, 1182683.3.1392_14.peg, 1182683.3.4036_13.peg, A1UO_RS14110, WP_001295424.1, WP_001551571.1, A1UO_RS10525, A1UO_RS12705, A1UO_RS08035, WP_000846342.1, A1UO_RS19245, A1UO_RS00715, A1UO_RS13360, A1UO_RS18085, WP_000079112.1, A1UO_RS11430, A1UO_RS18665